A KEGG organism pathway
Organism: Bifidobacterium breve S27 (Prokaryotes > Bacteria > Actinomycetota > Bifidobacterium)
The steps and any description are KEGG's general ones. This genome's genes are matched to them by orthology.

[Reaction sequence 1 (genes listed for only part of it)]
1) IMP => Xanthosine 5'-phosphate. IMP + NAD+ + H2O <=> Xanthosine 5'-phosphate + NADH + H+ (R01130, EC 1.1.1.205). Catalysed by IMP dehydrogenase: guaC (BS27_1086), guaB (BS27_1495).
2) Xanthosine 5'-phosphate => GMP. ATP + Xanthosine 5'-phosphate + Ammonia <=> AMP + Diphosphate + GMP (R01230, EC 6.3.5.2). Catalysed by GMP synthase (glutamine-hydrolysing): guaA2 (BS27_0785). Alternatively: ATP + Xanthosine 5'-phosphate + L-Glutamine + H2O <=> AMP + Diphosphate + GMP + L-Glutamate (R01231, EC 6.3.5.2). Catalysed by GMP synthase (glutamine-hydrolysing): guaA2.
3) GMP <=> GDP. ATP + GMP <=> ADP + GDP (R00332, EC 2.7.4.8). Catalysed by guanylate kinase: gmk (BS27_0636).
4) GDP <=> GTP. Reaction R00330. No gene is listed for this step.

[Reaction sequence 2 (genes listed for only part of it)]
1) ADP => dADP. dADP + Thioredoxin disulfide + H2O <=> Thioredoxin + ADP (R02017, EC 1.17.4.1). Catalysed by ribonucleoside-diphosphate reductase alpha chain: nrdE (BS27_1890); ribonucleoside-diphosphate reductase beta chain: nrdF (BS27_1888).
2) dADP <=> dATP. Reaction R01137. No gene is listed for this step.
3) New starting compound: GDP => dGDP. dGDP + Thioredoxin disulfide + H2O <=> GDP + Thioredoxin (R02019, EC 1.17.4.1). Catalysed by ribonucleoside-diphosphate reductase alpha chain: nrdE; ribonucleoside-diphosphate reductase beta chain: nrdF.
4) dGDP <=> dGTP. Reaction R01857. No gene is listed for this step.
5) New starting compound: CDP => dCDP. dCDP + Thioredoxin disulfide + H2O <=> Thioredoxin + CDP (R02024, EC 1.17.4.1). Catalysed by ribonucleoside-diphosphate reductase alpha chain: nrdE; ribonucleoside-diphosphate reductase beta chain: nrdF.
6) dCDP <=> dCTP. Reaction R02326. No gene is listed for this step.
7) New starting compound: UDP <=> dUDP. dUDP + Thioredoxin disulfide + H2O <=> Thioredoxin + UDP (R02018, EC 1.17.4.1). Catalysed by ribonucleoside-diphosphate reductase alpha chain: nrdE; ribonucleoside-diphosphate reductase beta chain: nrdF.
8) dUDP <=> dUTP. Reaction R02331. No gene is listed for this step.

[Reaction sequence 3 (genes listed for only part of it)]
1) UDP <=> dUDP. Reaction R02018 (nrdE, nrdF), as in step 7 of reaction sequence 2.
2) dUDP <=> dUTP. Reaction R02331. No gene is listed for this step.
3) dUTP => dUMP. dUTP + H2O <=> dUMP + Diphosphate (R02100, EC 3.6.1.23). Catalysed by dUTP diphosphatase: dut (BS27_1178).
4) dUMP => dTMP. dUMP + 5,10-Methylenetetrahydrofolate <=> Dihydrofolate + dTMP (R02101, EC 2.1.1.45). Catalysed by thymidylate synthase: thyA (BS27_1546).
5) dTMP => dTDP. ATP + dTMP <=> ADP + dTDP (R02094, EC 2.7.4.9). Catalysed by dTMP kinase: tmk (BS27_0184).
6) dTDP <=> dTTP. Reaction R02093. No gene is listed for this step.

[Reaction sequence 4 (genes listed for only part of it)]
1) IMP => N6-(1,2-Dicarboxyethyl)-AMP. GTP + IMP + L-Aspartate <=> GDP + Orthophosphate + N6-(1,2-Dicarboxyethyl)-AMP (R01135, EC 6.3.4.4). Catalysed by adenylosuccinate synthase: purA (BS27_0107).
2) N6-(1,2-Dicarboxyethyl)-AMP => AMP. N6-(1,2-Dicarboxyethyl)-AMP <=> Fumarate + AMP (R01083, EC 4.3.2.2). Catalysed by adenylosuccinate lyase: purB (BS27_1395).
3) AMP <=> ADP. ATP + AMP <=> 2 ADP (R00127, EC 2.7.4.3). Catalysed by adenylate kinase: adk (BS27_1601).
4) ADP <=> ATP. Reaction R00331. No gene is listed for this step.

[Reaction sequence 5 (genes listed for only part of it)]
1) UMP <=> UDP. ATP + UMP <=> ADP + UDP (R00158, EC 2.7.4.22). Catalysed by uridylate kinase: pyrH (BS27_1080).
2) UDP <=> UTP. Reaction R00156. No gene is listed for this step.
3) UTP => CTP. ATP + UTP + Ammonia <=> ADP + Orthophosphate + CTP (R00571, EC 6.3.4.2). Catalysed by CTP synthase: pyrG (BS27_0912). Alternatively: ATP + UTP + L-Glutamine + H2O <=> ADP + Orthophosphate + CTP + L-Glutamate (R00573, EC 6.3.4.2). Catalysed by CTP synthase: pyrG.
4) CTP <=> CDP. Reaction R00570. No gene is listed for this step.

[Further reactions]
* Adenosine => Inosine. Adenosine + H2O <=> Inosine + Ammonia (R01560, EC 3.5.4.4). Catalysed by purine-nucleoside/S-methyl-5'-thioadenosine phosphorylase / adenosine deaminase: BS27_1694.
* Inosine <=> Hypoxanthine. Inosine + Orthophosphate <=> Hypoxanthine + alpha-D-Ribose 1-phosphate (R01863, EC 2.4.2.1). Catalysed by purine-nucleoside/S-methyl-5'-thioadenosine phosphorylase / adenosine deaminase: BS27_1694.
* Guanosine <=> Guanine. Guanosine + Orthophosphate <=> Guanine + alpha-D-Ribose 1-phosphate (R02147, EC 2.4.2.1). Catalysed by purine-nucleoside/S-methyl-5'-thioadenosine phosphorylase / adenosine deaminase: BS27_1694.
* Adenine <=> AMP. AMP + Diphosphate <=> Adenine + 5-Phospho-alpha-D-ribose 1-diphosphate (R00190, EC 2.4.2.7). Catalysed by adenine phosphoribosyltransferase: apt (BS27_1018).
* Hypoxanthine => IMP. IMP + Diphosphate <=> Hypoxanthine + 5-Phospho-alpha-D-ribose 1-diphosphate (R01132, EC 2.4.2.8). Catalysed by hypoxanthine phosphoribosyltransferase: hprT (BS27_1521).
* dGTP => Deoxyguanosine. dGTP + H2O <=> Deoxyguanosine + Triphosphate (R01856, EC 3.1.5.1). Catalysed by dGTPase: dgt (BS27_0536).
* Guanine => GMP. GMP + Diphosphate <=> Guanine + 5-Phospho-alpha-D-ribose 1-diphosphate (R01229, EC 2.4.2.22, 2.4.2.8). Catalysed by hypoxanthine phosphoribosyltransferase: hprT; xanthine phosphoribosyltransferase: xpt (BS27_0890).
* dGMP <=> dGDP. ATP + dGMP <=> ADP + dGDP (R02090, EC 2.7.4.8). Catalysed by guanylate kinase: gmk.
* Uracil => UMP. UMP + Diphosphate <=> Uracil + 5-Phospho-alpha-D-ribose 1-diphosphate (R00966, EC 2.4.2.9). Catalysed by uracil phosphoribosyltransferase: upp (BS27_1771).
* Cytidine => Uridine. Cytidine + H2O <=> Uridine + Ammonia (R01878, EC 3.5.4.5). Catalysed by cytidine deaminase: BS27_0897.
* dUMP => dUDP. ATP + dUMP <=> ADP + dUDP (R02098, EC 2.7.4.9). Catalysed by dTMP kinase: tmk.
* Deoxycytidine => Deoxyuridine. Deoxycytidine + H2O <=> Deoxyuridine + Ammonia (R02485, EC 3.5.4.5). Catalysed by cytidine deaminase: BS27_0897.
* dCTP => dUTP. dCTP + H2O <=> dUTP + Ammonia (R02325, EC 3.5.4.13). Catalysed by dCTP deaminase: dcd (BS27_1860).
* dTTP => dTMP. dTTP + H2O <=> dTMP + Diphosphate (R11323, EC 3.6.1.-). Catalysed by nucleoside triphosphate pyrophosphatase: BS27_1743.
* Adenosine <=> Adenine. Adenosine + Orthophosphate <=> Adenine + alpha-D-Ribose 1-phosphate (R01561, EC 2.4.2.1). Catalysed by purine-nucleoside/S-methyl-5'-thioadenosine phosphorylase / adenosine deaminase: BS27_1694.
* Xanthine => Xanthosine 5'-phosphate. Xanthosine 5'-phosphate + Diphosphate <=> Xanthine + 5-Phospho-alpha-D-ribose 1-diphosphate (R02142, EC 2.4.2.22, 2.4.2.8). Catalysed by hypoxanthine phosphoribosyltransferase: hprT; xanthine phosphoribosyltransferase: xpt.
* ATP => dATP. ATP + Formate <=> dATP + CO2 + H2O (R11634, EC 1.1.98.6). Catalysed by ribonucleoside-triphosphate reductase (formate): nrdD (BS27_1471).
* GTP => dGTP. GTP + Formate <=> dGTP + CO2 + H2O (R11633, EC 1.1.98.6). Catalysed by ribonucleoside-triphosphate reductase (formate): nrdD.
* UTP => UMP. UTP + H2O <=> UMP + Diphosphate (R00662, EC 3.6.1.-). Catalysed by nucleoside triphosphate pyrophosphatase: BS27_1743.
* UTP => dUTP. UTP + Formate <=> dUTP + CO2 + H2O (R11635, EC 1.1.98.6). Catalysed by ribonucleoside-triphosphate reductase (formate): nrdD.
* CTP => CMP. CTP + H2O <=> CMP + Diphosphate (R00515, EC 3.6.1.-). Catalysed by nucleoside triphosphate pyrophosphatase: BS27_1743.
* CTP => dCTP. CTP + Formate <=> dCTP + CO2 + H2O (R11636, EC 1.1.98.6). Catalysed by ribonucleoside-triphosphate reductase (formate): nrdD.
* XTP => Xanthosine 5'-phosphate. XTP + H2O <=> Xanthosine 5'-phosphate + Diphosphate (R02720, EC 3.6.1.66). Catalysed by XTP/dITP diphosphohydrolase: BS27_0407.
* dITP => 2'-Deoxyinosine 5'-phosphate. dITP + H2O <=> 2'-Deoxyinosine 5'-phosphate + Diphosphate (R03531, EC 3.6.1.66). Catalysed by XTP/dITP diphosphohydrolase: BS27_0407.
* dAMP <=> dADP. ATP + dAMP <=> ADP + dADP (R01547, EC 2.7.4.3). Catalysed by adenylate kinase: adk.

The pathway described above: Nucleotide metabolism - Bifidobacterium breve S27
KEGG pathway bbrs01232
Class: Pathway map
